One subsystem of KBase model GCF_000015725.1, a genome-scale metabolic model of Methylibium petroleiphilum PM1: 55 reactions and 59 genes.
The model file names no subsystems; reactions are grouped by the subsystem or pathway that their identifiers have in BiGG, VMH, KEGG or MetaCyc, so a group may be only a fragment of its pathway.

1. Transport of dicarboxylates, extracellular, EC 2.A.56.-.-
   H+ [extracellular space] + Fumarate [extracellular space] <=> H+ [cytosol] + Fumarate [cytosol]
   Genes: MPE_RS16985

2. Transport of succinate, extracellular, EC 2.A.56.-.-
   Succinate [extracellular space] + H+ [extracellular space] <=> Succinate [cytosol] + H+ [cytosol]
   Genes: MPE_RS16985

3. Lead (Pb+2) ABC transporter
   H2O [cytosol] + ATP [cytosol] + Pb [cytosol] => ADP [cytosol] + Phosphate [cytosol] + H+ [cytosol] + Pb [extracellular space]
   Genes: MPE_RS17865 and MPE_RS08280

4. oligopeptide-transporting ATPase, EC 3.6.3.23, 3.A.1.5.-
   H2O [cytosol] + ATP [cytosol] + L-alanylglycine [extracellular space] => ADP [cytosol] + Phosphate [cytosol] + H+ [cytosol] + L-alanylglycine [cytosol]
   Genes: MPE_RS18660 or MPE_RS15735 or (MPE_RS08810 and MPE_RS18670) or MPE_RS05495

5. Dipeptide transport via ABC system (ala-thr), EC 3.A.1.5.-
   H2O [cytosol] + ATP [cytosol] + ala-L-Thr-L [extracellular space] => ADP [cytosol] + Phosphate [cytosol] + H+ [cytosol] + ala-L-Thr-L [cytosol]
   Genes: MPE_RS18660 or MPE_RS15735 or (MPE_RS08810 and MPE_RS18670) or MPE_RS05495

6. phosphate ABC transporter permease protein
   PPi [cytosol] + H+ [cytosol] => PPi [extracellular space] + H+ [extracellular space]
   Genes: MPE_RS15210

7. Dipeptide transport via ABC system (ala-glu), EC 3.A.1.5.-
   H2O [cytosol] + ATP [cytosol] + ala-L-glu-L [extracellular space] => ADP [cytosol] + Phosphate [cytosol] + H+ [cytosol] + ala-L-glu-L [cytosol]
   Genes: MPE_RS18660 or MPE_RS15735 or (MPE_RS08810 and MPE_RS18670) or MPE_RS05495

8. salicin transport via PEP:Pyr PTS
   Phosphoenolpyruvate [cytosol] + Salicin [extracellular space] <=> Pyruvate [cytosol] + Salicin-6P [cytosol]
   Genes: MPE_RS01630

9. oligopeptide-transporting ATPase, EC 3.6.3.23, 3.A.1.5.-
   H2O [cytosol] + ATP [cytosol] + Cys-Gly [extracellular space] => ADP [cytosol] + Phosphate [cytosol] + H+ [cytosol] + Cys-Gly [cytosol]
   Genes: MPE_RS18660 or MPE_RS15735 or (MPE_RS08810 and MPE_RS18670) or MPE_RS05495

10. Ammonia transport via diffusion
   NH3 [extracellular space] <=> NH3 [cytosol]
   Genes: MPE_RS00850 and MPE_RS15590

11. hexanesulfonate transport via ABC system
   H2O [cytosol] + ATP [cytosol] + hexanesulfonate [extracellular space] => ADP [cytosol] + Phosphate [cytosol] + H+ [cytosol] + hexanesulfonate [cytosol]
   Genes: MPE_RS00545 and MPE_RS04620 and MPE_RS00550 and MPE_RS00560 and MPE_RS04610 and MPE_RS00565

12. oligopeptide-transporting ATPase, EC 3.6.3.23, 3.A.1.5.-
   H2O [cytosol] + ATP [cytosol] + Gly-Met [extracellular space] => ADP [cytosol] + Phosphate [cytosol] + H+ [cytosol] + Gly-Met [cytosol]
   Genes: MPE_RS18660 or MPE_RS15735 or (MPE_RS08810 and MPE_RS18670) or MPE_RS05495

13. cytochrome oxidase bo3 (ubiquinol-8: 2.5 protons)
   0.5 O2 [cytosol] + 2.5 H+ [cytosol] + Ubiquinol-8 [cytosol] => H2O [cytosol] + 2.5 H+ [extracellular space] + Ubiquinone-8 [cytosol]
   Genes: MPE_RS08780 or MPE_RS08770 or MPE_RS08765 or MPE_RS08775 or (MPE_RS09220 and MPE_RS09215 and MPE_RS12970) or MPE_RS10950 or (MPE_RS04240 and MPE_RS04235 and MPE_RS01845 and MPE_RS09225)

14. Hexadecanoate transport via proton symport
   H+ [extracellular space] + Palmitate [extracellular space] <=> H+ [cytosol] + Palmitate [cytosol]
   Genes: MPE_RS04095

15. oligopeptide-transporting ATPase, EC 3.6.3.23, 3.A.1.5.-
   H2O [cytosol] + ATP [cytosol] + ala-L-asp-L [extracellular space] => ADP [cytosol] + Phosphate [cytosol] + H+ [cytosol] + ala-L-asp-L [cytosol]
   Genes: MPE_RS18660 or MPE_RS15735 or (MPE_RS08810 and MPE_RS18670) or MPE_RS05495

16. Gly-Phe ABC transporters, EC 3.A.1.5.-
   H2O [cytosol] + ATP [cytosol] + Gly-Phe [extracellular space] => ADP [cytosol] + Phosphate [cytosol] + H+ [cytosol] + Gly-Phe [cytosol]
   Genes: MPE_RS18660 or MPE_RS15735 or (MPE_RS08810 and MPE_RS18670) or MPE_RS05495

17. Gly-Cys ABC transporters, EC 3.A.1.5.-
   H2O [cytosol] + ATP [cytosol] + Gly-Cys [extracellular space] => ADP [cytosol] + Phosphate [cytosol] + H+ [cytosol] + Gly-Cys [cytosol]
   Genes: MPE_RS18660 or MPE_RS15735 or (MPE_RS08810 and MPE_RS18670) or MPE_RS05495

18. Xanthine ion-coupled transport, EC 2.A.40.-.-
   H+ [extracellular space] + XAN [extracellular space] <=> H+ [cytosol] + XAN [cytosol]
   Genes: MPE_RS03900

19. oligopeptide-transporting ATPase, EC 3.6.3.23, 3.A.1.5.-
   H2O [cytosol] + ATP [cytosol] + Gly-Gln [extracellular space] => ADP [cytosol] + Phosphate [cytosol] + H+ [cytosol] + Gly-Gln [cytosol]
   Genes: MPE_RS18660 or MPE_RS15735 or (MPE_RS08810 and MPE_RS18670) or MPE_RS05495

20. iron (III) dicitrate transport via ABC system
   H2O [cytosol] + ATP [cytosol] + 2 Citrate [extracellular space] + fe3 [extracellular space] => ADP [cytosol] + Phosphate [cytosol] + H+ [cytosol] + 2 Citrate [cytosol] + fe3 [cytosol]
   Genes: (MPE_RS11640 and MPE_RS22015) or (MPE_RS11635 and MPE_RS22020)

21. ATP phosphohydrolase (vitamin B12-importing), EC 3.6.3.33
   H2O [cytosol] + ATP [cytosol] + Vitamin B12r [extracellular space] => ADP [cytosol] + Phosphate [cytosol] + H+ [cytosol] + Vitamin B12r [cytosol]
   Genes: MPE_RS23070 and MPE_RS22010 and MPE_RS11645 and MPE_RS23060

22. monosaccharide-transporting ATPase, EC 3.6.3.17
   H2O [cytosol] + ATP [cytosol] + Thyminose [extracellular space] => ADP [cytosol] + Phosphate [cytosol] + H+ [cytosol] + Thyminose [cytosol]
   Genes: MPE_RS03830 and MPE_RS03825

23. Inorganic phosphate transporter, EC 2.A.20.-.-
   Phosphate [cytosol] + H+ [cytosol] => Phosphate [extracellular space] + H+ [extracellular space]
   Genes: MPE_RS15210

24. ZN2t4
   Zn2+ [cytosol] + H+ [extracellular space] + K+ [extracellular space] <=> Zn2+ [extracellular space] + H+ [cytosol] + K+ [cytosol]
   Genes: MPE_RS02470 and MPE_RS08330 and MPE_RS11885

25. Gly-Try ABC transporters, EC 3.A.1.5.-
   H2O [cytosol] + ATP [cytosol] + Gly-Tyr [extracellular space] => ADP [cytosol] + Phosphate [cytosol] + H+ [cytosol] + Gly-Tyr [cytosol]
   Genes: MPE_RS18660 or MPE_RS15735 or (MPE_RS08810 and MPE_RS18670) or MPE_RS05495

26. Tetradecanoate transport via proton symport
   H+ [extracellular space] + Myristic acid [extracellular space] <=> H+ [cytosol] + Myristic acid [cytosol]
   Genes: MPE_RS04095

27. cobalt transport in/out via permease (no H+)
   Co2+ [cytosol] <=> Co2+ [extracellular space]
   Genes: MPE_RS01125 and MPE_RS01520 and MPE_RS12630

28. chlorideion transport out via diffusion
   Cl- [cytosol] <=> Cl- [extracellular space]
   Genes: MPE_RS00530

29. oligopeptide-transporting ATPase, EC 3.6.3.23, 3.A.1.5.-
   H2O [cytosol] + ATP [cytosol] + Ala-Leu [extracellular space] => ADP [cytosol] + Phosphate [cytosol] + H+ [cytosol] + Ala-Leu [cytosol]
   Genes: MPE_RS18660 or MPE_RS15735 or (MPE_RS08810 and MPE_RS18670) or MPE_RS05495

30. cadminum transport out via antiport
   H+ [extracellular space] + K+ [extracellular space] + Cd2+ [cytosol] <=> H+ [cytosol] + K+ [cytosol] + Cd2+ [extracellular space]
   Genes: MPE_RS02470 and MPE_RS08330 and MPE_RS11885

31. ethanolamine transport in/out via proton symport, EC 2.A.3.5.-
   H+ [extracellular space] + Aminoethanol [extracellular space] <=> H+ [cytosol] + Aminoethanol [cytosol]
   Genes: MPE_RS12175

32. cysteate transport via ABC system
   H2O [cytosol] + ATP [cytosol] + L-Cysteate [extracellular space] => ADP [cytosol] + Phosphate [cytosol] + H+ [cytosol] + L-Cysteate [cytosol]
   Genes: MPE_RS00545 and MPE_RS04620 and MPE_RS00550 and MPE_RS00560 and MPE_RS04610 and MPE_RS00565

33. oligopeptide-transporting ATPase, EC 3.6.3.23
   H2O [cytosol] + ATP [cytosol] + gly-asp-L [extracellular space] => ADP [cytosol] + Phosphate [cytosol] + H+ [cytosol] + gly-asp-L [cytosol]
   Genes: MPE_RS18660 or MPE_RS15735 or (MPE_RS08810 and MPE_RS18670) or MPE_RS05495

34. Fe(III)dicitrate-ABC transport, EC 3.6.3.34, 7.2.2.r
   H2O [cytosol] + ATP [cytosol] + Fe(III)dicitrate [extracellular space] => ADP [cytosol] + Phosphate [cytosol] + H+ [cytosol] + Fe(III)dicitrate [cytosol]
   Genes: MPE_RS22015 and MPE_RS11640

35. nitrate transport in via proton symport
   H+ [extracellular space] + Nitrate [extracellular space] <=> H+ [cytosol] + Nitrate [cytosol]
   Genes: MPE_RS08610 and MPE_RS11690

36. MOPS transport via ABC system
   H2O [cytosol] + ATP [cytosol] + MOPS [extracellular space] => ADP [cytosol] + Phosphate [cytosol] + H+ [cytosol] + MOPS [cytosol]
   Genes: MPE_RS00545 and MPE_RS04620 and MPE_RS00550 and MPE_RS00560 and MPE_RS04610 and MPE_RS00565

37. Dipeptide transport via ABC system (gly-pro-L), EC 3.A.1.5.-
   H2O [cytosol] + ATP [cytosol] + gly-pro-L [extracellular space] => ADP [cytosol] + Phosphate [cytosol] + H+ [cytosol] + gly-pro-L [cytosol]
   Genes: MPE_RS18660 or MPE_RS15735 or (MPE_RS08810 and MPE_RS18670) or MPE_RS05495

38. sulfate transport in via proton symport, EC 2.A.53.-.-
   Sulfate [extracellular space] + H+ [extracellular space] <=> Sulfate [cytosol] + H+ [cytosol]
   Genes: MPE_RS02125 and MPE_RS04580 and MPE_RS05820

39. cytochrome-c oxidase (H+/e- = 2), EC 1.9.3.1
   0.5 O2 [cytosol] + 6 H+ [cytosol] + 2 Cytochrome c2+ [cytosol] <=> H2O [cytosol] + 4 H+ [extracellular space] + 2 Cytochrome c3+ [cytosol]
   Genes: MPE_RS16060 and MPE_RS16055 and MPE_RS16040

40. D-ribose transport out via ABC system, EC 3.A.1.2.-
   H2O [cytosol] + ATP [cytosol] + D-Ribose [cytosol] => ADP [cytosol] + Phosphate [cytosol] + H+ [cytosol] + D-Ribose [extracellular space]
   Genes: MPE_RS03830 and MPE_RS03825

41. Gly-Leu ABC transporters, EC 3.A.1.5.-
   H2O [cytosol] + ATP [cytosol] + Gly-Leu [extracellular space] => ADP [cytosol] + Phosphate [cytosol] + H+ [cytosol] + Gly-Leu [cytosol]
   Genes: MPE_RS18660 or MPE_RS15735 or (MPE_RS08810 and MPE_RS18670) or MPE_RS05495

42. O2 transport via diffusion
   O2 [extracellular space] <=> O2 [cytosol]

43. Vitamin ABC transport
   H2O [cytosol] + ATP [cytosol] + Vitamin B12 [extracellular space] => ADP [cytosol] + Phosphate [cytosol] + H+ [cytosol] + Vitamin B12 [cytosol]
   Genes: MPE_RS23070 and MPE_RS22010 and MPE_RS11645 and MPE_RS23060

44. Dipeptide transport via ABC system (gly-glu)
   H2O [cytosol] + ATP [cytosol] + gly-glu-L [extracellular space] => ADP [cytosol] + Phosphate [cytosol] + H+ [cytosol] + gly-glu-L [cytosol]
   Genes: MPE_RS18660 or MPE_RS15735 or (MPE_RS08810 and MPE_RS18670) or MPE_RS05495

45. oligopeptide-transporting ATPase, EC 3.6.3.23, 3.A.1.5.-
   H2O [cytosol] + ATP [cytosol] + Ala-Gln [extracellular space] => ADP [cytosol] + Phosphate [cytosol] + H+ [cytosol] + Ala-Gln [cytosol]
   Genes: MPE_RS18660 or MPE_RS15735 or (MPE_RS08810 and MPE_RS18670) or MPE_RS05495

46. Dipeptide transport via ABC system (met-ala), EC 3.A.1.5.-
   H2O [cytosol] + ATP [cytosol] + met-L-ala-L [extracellular space] => ADP [cytosol] + Phosphate [cytosol] + H+ [cytosol] + met-L-ala-L [cytosol]
   Genes: MPE_RS18660 or MPE_RS15735 or (MPE_RS08810 and MPE_RS18670) or MPE_RS05495

47. Dipeptide transport via ABC system (gly-asn), EC 3.A.1.5.-
   H2O [cytosol] + ATP [cytosol] + gly-asn-L [extracellular space] => ADP [cytosol] + Phosphate [cytosol] + H+ [cytosol] + gly-asn-L [cytosol]
   Genes: MPE_RS18660 or MPE_RS15735 or (MPE_RS08810 and MPE_RS18670) or MPE_RS05495

48. Octadecanoate transport via proton symport
   H+ [extracellular space] + ocdca [extracellular space] <=> H+ [cytosol] + ocdca [cytosol]
   Genes: MPE_RS04095

49. oligopeptide-transporting ATPase, EC 3.6.3.23, 3.A.1.5.-
   H2O [cytosol] + ATP [cytosol] + Ala-His [extracellular space] => ADP [cytosol] + Phosphate [cytosol] + H+ [cytosol] + Ala-His [cytosol]
   Genes: MPE_RS18660 or MPE_RS15735 or (MPE_RS08810 and MPE_RS18670) or MPE_RS05495

50. CO2 transporter via diffusion
   CO2 [extracellular space] <=> CO2 [cytosol]

51. transport of 4-hydroxybenzyl alcohol [extraorganism-cytosol](passive)
   4-Hydroxy-benzylalcohol [cytosol] => 4-Hydroxy-benzylalcohol [extracellular space]

52. Copper transport via ABC system
   H2O [cytosol] + ATP [cytosol] + Cu2+ [extracellular space] => ADP [cytosol] + Phosphate [cytosol] + Cu2+ [cytosol] + H+ [cytosol]
   Genes: MPE_RS12505 and MPE_RS17865 and MPE_RS08280

53. Copper-transporting ATPase, EC 3.6.3.-, 3.6.3.4, 3.A.3.-.-
   H2O [cytosol] + ATP [cytosol] + Cu2+ [cytosol] => ADP [cytosol] + Phosphate [cytosol] + Cu2+ [extracellular space] + H+ [cytosol]
   Genes: MPE_RS17865 and MPE_RS08280 and MPE_RS12505

54. Mg2+-importing ATPase, EC 3.6.3.2, 7.2.2.m
   H2O [cytosol] + ATP [cytosol] + Mg [extracellular space] => ADP [cytosol] + Phosphate [cytosol] + H+ [cytosol] + Mg [cytosol]

55. magnesium transport in/out via permease (no H+), EC 1.A.35.-.-
   Mg [cytosol] <=> Mg [extracellular space]
   Genes: MPE_RS01125 and MPE_RS01520 and MPE_RS12630

Subsystem: Transport